AGORA2 Enterococcus faecium E3346: Cholesterol metabolism
Organism: Enterococcus faecium E3346
4 reactions and 4 genes.

1. Dimethylallyltranstransferase (DMATT), EC 2.5.1.1
   Dimethylallyl diphosphate + Isopentenyl diphosphate -> Geranyl diphosphate + Diphosphate  (cytosol)
   Genes: unknown gene and OKQ_RS14980 and unknown genes

2. Geranyltranstransferase (GRTT), EC 2.5.1.10
   Geranyl diphosphate + Isopentenyl diphosphate -> Farnesyl diphosphate + Diphosphate  (cytosol)
   Genes: OKQ_RS14980 and unknown genes

3. Farnesyltranstransferase (FRTT), EC 2.5.1.29
   Farnesyl diphosphate + Isopentenyl diphosphate -> 2-trans,6-trans,10-trans-geranylgeranyl diphosphate(3-) + Diphosphate  (cytosol)
   Genes: OKQ_RS17105 or OKQ_RS17100

4. Farnesyltranstransferase (Trans, Trans, Cis-Geranylgeranyl Diphosphate-Generating) (FT), EC 2.5.1.-
   Farnesyl diphosphate + Isopentenyl diphosphate -> Diphosphate + trans,trans,cis-Geranylgeranyl diphosphate  (cytosol)
   Genes: OKQ_RS09335

Genes: OKQ_RS14980, OKQ_RS17105, OKQ_RS17100, OKQ_RS09335